Metabolic pathways - Sulfitobacter dubius (part 5 of 6)
KEGG pathway sdub01100
Organism: Sulfitobacter dubius (Prokaryotes > Bacteria > Alphaproteobacteria > Sulfitobacter)
Derived from the reference map by orthology, which does not show that the pathway is active here.
Only part of this genome's gene assignments is listed here.

[Further reactions]
- Malonyl-[acyl-carrier protein] + Hexadecanoyl-[acp] <=> 3-Oxostearoyl-[acp]. Hexadecanoyl-[acp] + Malonyl-[acyl-carrier protein] <=> 3-Oxostearoyl-[acp] + Acyl-carrier protein + CO2 (R07762, EC 2.3.1.179, 2.3.1.41). Catalysed by 3-oxoacyl-[acyl-carrier-protein] synthase I: fabB; 3-oxoacyl-[acyl-carrier-protein] synthase II: fabF.
- 3-Oxostearoyl-[acp] <=> (3R)-3-Hydroxyoctadecanoyl-[acyl-carrier protein]. 3-Oxostearoyl-[acp] + NADPH + H+ <=> (3R)-3-Hydroxyoctadecanoyl-[acyl-carrier protein] + NADP+ (R07763, EC 1.1.1.100). Catalysed by 3-oxoacyl-[acyl-carrier protein] reductase: fabG, R1T39_04520, R1T39_05245, R1T39_16485.
- (3R)-3-Hydroxyoctadecanoyl-[acyl-carrier protein] <=> (2E)-Octadecenoyl-[acp]. (3R)-3-Hydroxyoctadecanoyl-[acyl-carrier protein] <=> (2E)-Octadecenoyl-[acp] + H2O (R07764, EC 2.3.1.-, 4.2.1.-). Catalysed by 3-hydroxyacyl-[acyl-carrier-protein] dehydratase: fabZ.
- (2E)-Octadecenoyl-[acp] <=> Octadecanoyl-[acyl-carrier protein]. (2E)-Octadecenoyl-[acp] + NADH + H+ <=> Octadecanoyl-[acyl-carrier protein] + NAD+ (R07765, EC 1.3.1.9). Catalysed by enoyl-[acyl-carrier protein] reductase I: fabI, R1T39_15440.
- Retinol <=> Retinal. Retinol + NAD+ <=> Retinal + NADH + H+ (R02124, EC 1.1.1.1). Catalysed by S-(hydroxymethyl)glutathione dehydrogenase / alcohol dehydrogenase: R1T39_00125.
- CoA <=> Acyl-carrier protein. CoA + Apo-[acyl-carrier protein] <=> Adenosine 3',5'-bisphosphate + Acyl-carrier protein (R01625, EC 2.7.8.7). Catalysed by holo-[acyl-carrier protein] synthase: acpS (R1T39_09535).
- Pantetheine 4'-phosphate <=> Dephospho-CoA. Dephospho-CoA + H2O <=> Pantetheine 4'-phosphate + AMP (R03036, EC 3.6.1.9). Catalysed by nucleoside triphosphate diphosphatase: mazG (R1T39_02655).
- (S)-3-Hydroxybutanoyl-CoA <=> (R)-3-Hydroxybutanoyl-CoA (R03276, EC 5.1.2.3). Catalysed by 3-hydroxyacyl-CoA dehydrogenase / enoyl-CoA hydratase / 3-hydroxybutyryl-CoA epimerase: R1T39_07580.
- (R)-3-Hydroxybutanoyl-CoA <=> Poly-beta-hydroxybutyrate. n (R)-3-Hydroxybutanoyl-CoA <=> Poly-beta-hydroxybutyrate + n CoA (R04254, EC 2.3.1.304). Catalysed by poly[(R)-3-hydroxyalkanoate] polymerase subunit PhaC: phaC (R1T39_06430).
- Poly-beta-hydroxybutyrate <=> (R)-3-((R)-3-Hydroxybutanoyloxy)butanoate. Poly-beta-hydroxybutyrate + H2O <=> Poly[(R)-3-hydroxybutanoate]x + (R)-3-((R)-3-Hydroxybutanoyloxy)butanoate (R05118, EC 3.1.1.75). Catalysed by poly(3-hydroxybutyrate) depolymerase: phaZ (R1T39_06435).
- 3-Oxopropanoate <=> beta-Alanine. beta-Alanine + 2-Oxoglutarate <=> 3-Oxopropanoate + L-Glutamate (R00908, EC 2.6.1.19). Catalysed by 4-aminobutyrate aminotransferase / (S)-3-amino-2-methylpropionate transaminase / 5-aminovalerate transaminase: gabT.
- Methylmalonate <=> (R)-Methylmalonyl-CoA. Methylmalonate + CoA + ATP <=> (R)-Methylmalonyl-CoA + AMP + Diphosphate (R03383, EC 6.2.1.-). Catalysed by malonyl-CoA/methylmalonyl-CoA synthetase: R1T39_01315.
- L-Glutamate <=> L-Glutamine. L-Glutamine + H2O <=> L-Glutamate + Ammonia (R00256, EC 3.5.1.2, 6.3.5.5). Catalysed by glutaminase: R1T39_05755; carbamoyl-phosphate synthase large subunit: carB; carbamoyl-phosphate synthase small subunit: carA; phosphoribosylformylglycinamidine synthase subunit PurQ / glutaminase: purQ.
- L-Glutamate <=> D-Glutamate (R00260, EC 5.1.1.3). Catalysed by glutamate racemase: murI (R1T39_02170).
- 2-Oxoglutarate <=> L-Glutamate. 2 L-Glutamate + NADP+ <=> L-Glutamine + 2-Oxoglutarate + NADPH + H+ (R00114, EC 1.4.1.13). Catalysed by glutamate synthase (NADPH) large chain: gltB.
- L-Glutamate <=> (S)-1-Pyrroline-5-carboxylate. (S)-1-Pyrroline-5-carboxylate + NAD+ + 2 H2O <=> L-Glutamate + NADH + H+ (R00707, EC 1.2.1.88). Catalysed by RHH-type transcriptional regulator, proline utilization regulon repressor / proline dehydrogenase / delta 1-pyrroline-5-carboxylate dehydrogenase: putA.
- 2-Oxoglutarate <=> L-Glutamate. L-Glutamate + NAD+ + H2O <=> 2-Oxoglutarate + Ammonia + NADH + H+ (R00243, EC 1.4.1.3). Catalysed by glutamate dehydrogenase (NAD(P)+): R1T39_00320.
- Glyoxylate <=> Glycolate. Glycolate + NADP+ <=> Glyoxylate + NADPH + H+ (R00465, EC 1.1.1.79). Catalysed by glyoxylate/hydroxypyruvate reductase: R1T39_12885.
- (4R)-4-Hydroxy-2-oxoglutarate <=> L-erythro-4-Hydroxyglutamate. L-erythro-4-Hydroxyglutamate + 2-Oxoglutarate <=> (4R)-4-Hydroxy-2-oxoglutarate + L-Glutamate (R05052, EC 2.6.1.1). Catalysed by aspartate aminotransferase: R1T39_06540; aspartate aminotransferase: R1T39_11920.
- L-erythro-4-Hydroxyglutamate <=> L-1-Pyrroline-3-hydroxy-5-carboxylate. L-1-Pyrroline-3-hydroxy-5-carboxylate + NAD+ + 2 H2O <=> L-erythro-4-Hydroxyglutamate + NADH + H+ (R04444, EC 1.2.1.88). Catalysed by RHH-type transcriptional regulator, proline utilization regulon repressor / proline dehydrogenase / delta 1-pyrroline-5-carboxylate dehydrogenase: putA.
- L-erythro-4-Hydroxyglutamate <=> L-1-Pyrroline-3-hydroxy-5-carboxylate. L-1-Pyrroline-3-hydroxy-5-carboxylate + NADP+ + 2 H2O <=> L-erythro-4-Hydroxyglutamate + NADPH + H+ (R04445, EC 1.2.1.88). Catalysed by RHH-type transcriptional regulator, proline utilization regulon repressor / proline dehydrogenase / delta 1-pyrroline-5-carboxylate dehydrogenase: putA.
- L-erythro-4-Hydroxyglutamate <=> L-4-Hydroxyglutamate semialdehyde. L-erythro-4-Hydroxyglutamate + NADH + H+ <=> L-4-Hydroxyglutamate semialdehyde + NAD+ + H2O (R05051, EC 1.2.1.88). Catalysed by RHH-type transcriptional regulator, proline utilization regulon repressor / proline dehydrogenase / delta 1-pyrroline-5-carboxylate dehydrogenase: putA.
- (4R)-4-Hydroxy-2-oxoglutarate <=> L-erythro-4-Hydroxyglutamate. D-Aspartate + (4R)-4-Hydroxy-2-oxoglutarate <=> Oxaloacetate + L-erythro-4-Hydroxyglutamate (R05053, EC 2.6.1.21). Catalysed by D-alanine transaminase: R1T39_09435.
- Glyoxylate <=> Glycolate. Glycolate + Acceptor <=> Glyoxylate + Reduced acceptor (R00476, EC 1.1.99.14). Catalysed by glycolate dehydrogenase iron-sulfur subunit: glcF.
- Glycine <=> L-2-Amino-3-oxobutanoic acid. Acetyl-CoA + Glycine <=> CoA + L-2-Amino-3-oxobutanoic acid (R00371, EC 2.3.1.29). Catalysed by glycine C-acetyltransferase: R1T39_10370.
- L-Threonine <=> L-2-Amino-3-oxobutanoic acid. L-Threonine + NAD+ <=> L-2-Amino-3-oxobutanoic acid + NADH + H+ (R01465, EC 1.1.1.103). Catalysed by threonine 3-dehydrogenase: tdh (R1T39_10365).
- Ammonia <=> Carbamoyl phosphate. ATP + Ammonia + HCO3- <=> ADP + Carbamoyl phosphate + H2O (R00150, EC 2.7.2.2). Catalysed by carbamate kinase: arcC (R1T39_18340).
- Pyruvate <=> (S)-Lactate. (S)-Lactate + 2 Ferricytochrome c <=> Pyruvate + 2 Ferrocytochrome c + 2 H+ (R00196, EC 1.1.2.3). Catalysed by L-lactate dehydrogenase (cytochrome): R1T39_15040.
- Acetate <=> Acetyl adenylate. ATP + Acetate <=> Diphosphate + Acetyl adenylate (R00316, EC 6.2.1.1). Catalysed by acetyl-CoA synthetase: acs, R1T39_05425.
- Acetyl adenylate <=> Acetyl-CoA. Acetyl adenylate + CoA <=> AMP + Acetyl-CoA (R00236, EC 6.2.1.1). Catalysed by acetyl-CoA synthetase: acs, R1T39_05425.
- Acetaldehyde <=> Acetate. Acetaldehyde + NAD+ + H2O <=> Acetate + NADH + H+ (R00710, EC 1.2.1.3). Catalysed by aldehyde dehydrogenase (NAD+): R1T39_04330, R1T39_12460, R1T39_17790.
- Methylphosphonate <=> alpha-D-Ribose 1-methylphosphonate 5-triphosphate. ATP + Methylphosphonate <=> alpha-D-Ribose 1-methylphosphonate 5-triphosphate + Adenine (R10185, EC 2.7.8.37). Catalysed by alpha-D-ribose 1-methylphosphonate 5-triphosphate synthase subunit PhnL: phnL (R1T39_15260); alpha-D-ribose 1-methylphosphonate 5-triphosphate synthase subunit PhnH: phnH (R1T39_15280); alpha-D-ribose 1-methylphosphonate 5-triphosphate synthase subunit PhnG: phnG (R1T39_15285).
- D-Ribose 1,5-bisphosphate <=> 5-Phospho-alpha-D-ribose 1-diphosphate. D-Ribose 1,5-bisphosphate + ATP <=> 5-Phospho-alpha-D-ribose 1-diphosphate + ADP (R06836, EC 2.7.4.23). Catalysed by ribose 1,5-bisphosphokinase: phnN (R1T39_15255).
- Pyruvate <=> Acetyl-CoA. Pyruvate + CoA + NAD+ <=> Acetyl-CoA + CO2 + NADH + H+ (R00209, EC 1.2.1.104). Catalysed by pyruvate dehydrogenase E1 component subunit alpha: pdhA (R1T39_01830); pyruvate dehydrogenase E1 component subunit beta: R1T39_01820; pyruvate dehydrogenase E1 component: R1T39_16030, R1T39_17015; dihydrolipoyl dehydrogenase: lpdA; pyruvate dehydrogenase E2 component (dihydrolipoyllysine-residue acetyltransferase): R1T39_01815.
- Pyruvate <=> L-Cysteine. L-Cysteine + H2O <=> Hydrogen sulfide + Pyruvate + Ammonia (R00782, EC 4.4.1.13). Catalysed by cysteine-S-conjugate beta-lyase: R1T39_09615.
- L-Cystine <=> Thiocysteine. L-Cystine + H2O <=> Pyruvate + Ammonia + Thiocysteine (R02408, EC 4.4.1.13). Catalysed by cysteine-S-conjugate beta-lyase: R1T39_09615.
- L-Cysteate <=> 3-Sulfopyruvate. L-Cysteate + 2-Oxoglutarate <=> 3-Sulfopyruvate + L-Glutamate (R02433, EC 2.6.1.1). Catalysed by aspartate aminotransferase: R1T39_06540; aspartate aminotransferase: R1T39_11920.
- Pyruvate <=> D-Alanine. D-Alanine + 2-Oxoglutarate <=> Pyruvate + D-Glutamate (R01148, EC 2.6.1.21). Catalysed by D-alanine transaminase: R1T39_09435.
- D-Alanine <=> D-Alanyl-D-alanine. ATP + 2 D-Alanine <=> ADP + Orthophosphate + D-Alanyl-D-alanine (R01150, EC 6.3.2.4). Catalysed by D-alanine-D-alanine ligase: R1T39_05700.
- Pyruvate <=> D-Alanine. D-Amino acid + Pyruvate <=> 2-Oxo acid + D-Alanine (R01344, EC 2.6.1.21). Catalysed by D-alanine transaminase: R1T39_09435.
- Pyruvate <=> Mercaptopyruvate. Mercaptopyruvate + Thioredoxin <=> Hydrogen sulfide + Pyruvate + Thioredoxin disulfide (R03105, EC 2.8.1.2). Catalysed by thiosulfate/3-mercaptopyruvate sulfurtransferase: sseA (R1T39_11915).
- 3-Sulfinylpyruvate <=> 3-Sulfino-L-alanine. 3-Sulfino-L-alanine + 2-Oxoglutarate <=> 3-Sulfinylpyruvate + L-Glutamate (R02619, EC 2.6.1.1). Catalysed by aspartate aminotransferase: R1T39_06540; aspartate aminotransferase: R1T39_11920.
- Taurine <=> Sulfoacetaldehyde. Taurine + Pyruvate <=> Sulfoacetaldehyde + L-Alanine (R05652, EC 2.6.1.77). Catalysed by taurine-pyruvate aminotransferase: R1T39_09670.
- Mercaptopyruvate <=> L-Cysteine. L-Cysteine + 2-Oxoglutarate <=> Mercaptopyruvate + Glutamate (R00896, EC 2.6.1.1). Catalysed by aspartate aminotransferase: R1T39_06540; aspartate aminotransferase: R1T39_11920.
- Phosphoenolpyruvate <=> Pyruvate. Nucleoside triphosphate + Pyruvate <=> NDP + Phosphoenolpyruvate (R02320, EC 2.7.1.40). Catalysed by pyruvate kinase: pyk.
- 2-Oxoglutarate <=> Succinyl-CoA. 2-Oxoglutarate + CoA + NAD+ <=> Succinyl-CoA + CO2 + NADH + H+ (R08549, EC 1.2.1.105). Catalysed by dihydrolipoyl dehydrogenase: lpdA; 2-oxoglutarate dehydrogenase E2 component (dihydrolipoamide succinyltransferase): odhB.
- D-Glutamate <=> D-Glutamine. D-Glutamine + H2O <=> D-Glutamate + Ammonia (R01579, EC 3.5.1.2). Catalysed by glutaminase: R1T39_05755; phosphoribosylformylglycinamidine synthase subunit PurQ / glutaminase: purQ.
- 2-Hydroxy-6-oxoocta-2,4,7-trienoate <=> 3-Vinylcatechol. 3-Vinylcatechol + Oxygen <=> 2-Hydroxy-6-oxoocta-2,4,7-trienoate (R05404, EC 1.13.11.2). Catalysed by catechol 2,3-dioxygenase: R1T39_12785.
- 2-Methylpropanoyl-CoA <=> 2-Methylprop-2-enoyl-CoA. 2-Methylpropanoyl-CoA + Acceptor <=> 2-Methylprop-2-enoyl-CoA + Reduced acceptor (R02661, EC 1.3.8.7). Catalysed by acyl-CoA dehydrogenase: R1T39_00055, R1T39_16420.
- 2-Methylprop-2-enoyl-CoA <=> (S)-3-Hydroxyisobutyryl-CoA. 2-Methylprop-2-enoyl-CoA + H2O <=> (S)-3-Hydroxyisobutyryl-CoA (R04224, EC 4.2.1.17). Catalysed by 3-hydroxyacyl-CoA dehydrogenase / enoyl-CoA hydratase / 3-hydroxybutyryl-CoA epimerase: R1T39_07580.
- (S)-3-Hydroxyisobutyrate <=> (S)-Methylmalonate semialdehyde. (S)-3-Hydroxyisobutyrate + NAD+ <=> (S)-Methylmalonate semialdehyde + NADH + H+ (R05066, EC 1.1.1.31). Catalysed by 3-hydroxyisobutyrate dehydrogenase: mmsB (R1T39_01915).
- (S)-Methylmalonate semialdehyde <=> Propanoyl-CoA. (S)-Methylmalonate semialdehyde + CoA + NAD+ <=> Propanoyl-CoA + CO2 + NADH + H+ (R00935, EC 1.2.1.27). Catalysed by malonate-semialdehyde dehydrogenase (acetylating) / methylmalonate-semialdehyde dehydrogenase: R1T39_01935.
- (S)-Methylmalonate semialdehyde <=> Methylmalonate. (S)-Methylmalonate semialdehyde + NAD+ + H2O <=> Methylmalonate + NADH + H+ (R03869, EC 1.2.1.3). Catalysed by aldehyde dehydrogenase (NAD+): R1T39_04330, R1T39_12460, R1T39_17790.
- (S)-Methylmalonate semialdehyde <=> L-3-Aminoisobutanoate. L-3-Aminoisobutanoate + 2-Oxoglutarate <=> (S)-Methylmalonate semialdehyde + L-Glutamate (R04188, EC 2.6.1.22). Catalysed by 4-aminobutyrate aminotransferase / (S)-3-amino-2-methylpropionate transaminase / 5-aminovalerate transaminase: gabT.
- Phenylpyruvate <=> 2-Hydroxyphenylacetate. Phenylpyruvate + Oxygen <=> 2-Hydroxyphenylacetate + CO2 (R01372, EC 1.13.11.27). Catalysed by 4-hydroxyphenylpyruvate dioxygenase: hppD.
- D-Phenylalanine <=> Phenylpyruvate. D-Phenylalanine + 2-Oxoglutarate <=> Phenylpyruvate + D-Glutamate (R01582, EC 2.6.1.21). Catalysed by D-alanine transaminase: R1T39_09435.
- 3-Fumarylpyruvate <=> Fumarate + Pyruvate. 3-Fumarylpyruvate + H2O <=> Fumarate + Pyruvate (R01085, EC 3.7.1.20). Catalysed by fumarylpyruvate hydrolase: R1T39_11055.
- Itaconate <=> Itaconyl-CoA. ATP + Itaconate + CoA <=> ADP + Orthophosphate + Itaconyl-CoA (R02404, EC 6.2.1.5). Catalysed by succinyl-CoA synthetase alpha subunit: sucD; succinyl-CoA synthetase beta subunit: sucC.
- 2-Deoxy-5-keto-D-gluconic acid 6-phosphate <=> 2-Deoxy-5-keto-D-gluconic acid. 2-Deoxy-5-keto-D-gluconic acid + ATP <=> 2-Deoxy-5-keto-D-gluconic acid 6-phosphate + ADP (R05661, EC 2.7.1.92). Catalysed by 5-dehydro-2-deoxygluconokinase: iolC (R1T39_11650).
- GTP <=> GMP. GTP + H2O <=> GMP + Diphosphate (R00426, EC 3.6.1.9). Catalysed by nucleoside triphosphate diphosphatase: mazG.
- GDP <=> GTP. GTP + Pyruvate <=> GDP + Phosphoenolpyruvate (R00430, EC 2.7.1.40). Catalysed by pyruvate kinase: pyk.
- Guanine <=> GMP. GMP + Diphosphate <=> Guanine + 5-Phospho-alpha-D-ribose 1-diphosphate (R01229, EC 2.4.2.22, 2.4.2.8). Catalysed by hypoxanthine phosphoribosyltransferase: hpt (R1T39_03925); xanthine phosphoribosyltransferase: gpt (R1T39_02295).
- Xanthine <=> Xanthosine 5'-phosphate. Xanthosine 5'-phosphate + Diphosphate <=> Xanthine + 5-Phospho-alpha-D-ribose 1-diphosphate (R02142, EC 2.4.2.22, 2.4.2.8). Catalysed by hypoxanthine phosphoribosyltransferase: hpt; xanthine phosphoribosyltransferase: gpt.
- Xanthosine 5'-phosphate <=> Xanthosine. Xanthosine 5'-phosphate + H2O <=> Xanthosine + Orthophosphate (R02719, EC 3.1.3.5). Catalysed by 5'/3'-nucleotidase: surE.
- Xanthosine <=> Xanthine. Xanthosine + Orthophosphate <=> Xanthine + alpha-D-Ribose 1-phosphate (R02297, EC 2.4.2.1). Catalysed by purine-nucleoside phosphorylase: deoD.
- dGTP <=> dGMP. dGTP + H2O <=> dGMP + Diphosphate (R01855, EC 3.6.1.-). Catalysed by XTP/dITP diphosphohydrolase: rdgB (R1T39_10730).
- Deoxyguanosine <=> dGMP. dGMP + H2O <=> Deoxyguanosine + Orthophosphate (R01968, EC 3.1.3.5). Catalysed by 5'/3'-nucleotidase: surE.
- Deoxyguanosine <=> Guanine. Deoxyguanosine + Orthophosphate <=> Guanine + 2-Deoxy-D-ribose 1-phosphate (R01969, EC 2.4.2.1). Catalysed by purine-nucleoside phosphorylase: deoD.
- Dihydrofolate <=> Folate. Dihydrofolate + NAD+ <=> Folate + NADH + H+ (R02235, EC 1.5.1.3). Catalysed by dihydrofolate reductase: R1T39_06490.
- Folate <=> Tetrahydrofolate. Tetrahydrofolate + 2 NAD+ <=> Folate + 2 NADH + 2 H+ (R00937, EC 1.5.1.3). Catalysed by dihydrofolate reductase: R1T39_06490.
- Tetrahydrofolate <=> 10-Formyltetrahydrofolate. 10-Formyltetrahydrofolate + H2O <=> Formate + Tetrahydrofolate (R00944, EC 3.5.1.10). Catalysed by formyltetrahydrofolate deformylase: purU (R1T39_01390).
- Tetrahydrofolate <=> 10-Formyltetrahydrofolate. L-Methionyl-tRNA + 10-Formyltetrahydrofolate <=> Tetrahydrofolate + N-Formylmethionyl-tRNA (R03940, EC 2.1.2.9). Catalysed by methionyl-tRNA formyltransferase: fmt (R1T39_09595).
- Tetrahydrofolate <=> 5,10-Methenyltetrahydrofolate. 5'-Phosphoribosylglycinamide + 5,10-Methenyltetrahydrofolate + H2O <=> 5'-Phosphoribosyl-N-formylglycinamide + Tetrahydrofolate (R04326, EC 2.1.2.2). Catalysed by phosphoribosylglycinamide formyltransferase 1: purN.
- Folate <=> Tetrahydrofolate. Tetrahydrofolate + 2 NADP+ <=> Folate + 2 NADPH + 2 H+ (R00940, EC 1.5.1.3). Catalysed by dihydrofolate reductase: R1T39_06490.
- Dihydrofolate <=> Folate. Dihydrofolate + NADP+ <=> Folate + NADPH + H+ (R02236, EC 1.5.1.3). Catalysed by dihydrofolate reductase: R1T39_06490.
- Thiosulfate <=> Sulfite. Thiosulfate + Cyanide ion <=> Sulfite + Thiocyanate (R01931, EC 2.8.1.1). Catalysed by thiosulfate/3-mercaptopyruvate sulfurtransferase: sseA.
- AMP <=> Adenine. AMP + H2O <=> Adenine + D-Ribose 5-phosphate (R00182, EC 3.2.2.4). Catalysed by AMP nucleosidase: R1T39_11505.
- Adenosine <=> Adenine. Adenosine + Orthophosphate <=> Adenine + alpha-D-Ribose 1-phosphate (R01561, EC 2.4.2.1). Catalysed by purine-nucleoside phosphorylase: deoD; purine-nucleoside/S-methyl-5'-thioadenosine phosphorylase / adenosine deaminase: pgeF.
- ATP <=> AMP. ATP + H2O <=> AMP + Diphosphate (R00087, EC 3.6.1.9). Catalysed by nucleoside triphosphate diphosphatase: mazG.
- 3',5'-Cyclic AMP <=> AMP. 3',5'-Cyclic AMP + H2O <=> AMP (R00191, EC 3.1.4.53). Catalysed by 3',5'-cyclic-AMP phosphodiesterase: R1T39_06985.
- dATP <=> dADP. dATP + Pyruvate <=> dADP + Phosphoenolpyruvate (R01138, EC 2.7.1.40). Catalysed by pyruvate kinase: pyk.
- dADP <=> dAMP. ATP + dAMP <=> ADP + dADP (R01547, EC 2.7.4.3). Catalysed by adenylate kinase: R1T39_08620.
- dAMP <=> Deoxyadenosine. dAMP + H2O <=> Deoxyadenosine + Orthophosphate (R02088, EC 3.1.3.5). Catalysed by 5'/3'-nucleotidase: surE.
- Deoxyadenosine <=> Adenine. Deoxyadenosine + Orthophosphate <=> Adenine + 2-Deoxy-D-ribose 1-phosphate (R02557, EC 2.4.2.1). Catalysed by purine-nucleoside phosphorylase: deoD.
- L-Methionine <=> Methanethiol. L-Methionine + H2O <=> Methanethiol + Ammonia + 2-Oxobutanoate (R00654, EC 4.4.1.11). Catalysed by methionine-gamma-lyase: R1T39_16035.
- Cob(I)yrinate a,c diamide <=> Adenosyl cobyrinate a,c diamide. Cob(I)yrinate a,c diamide + ATP <=> Adenosyl cobyrinate a,c diamide + Triphosphate (R05220, EC 2.5.1.17). Catalysed by cob(I)alamin adenosyltransferase: cobO.
- Hypoxanthine <=> Adenine. Adenine + H2O <=> Hypoxanthine + Ammonia (R01244, EC 3.5.4.2). Catalysed by adenine deaminase: ade (R1T39_11510).
- Hypoxanthine <=> Deoxyinosine. Deoxyinosine + Orthophosphate <=> Hypoxanthine + 2-Deoxy-D-ribose 1-phosphate (R02748, EC 2.4.2.1). Catalysed by purine-nucleoside phosphorylase: deoD.
- IMP <=> Hypoxanthine. IMP + Diphosphate <=> Hypoxanthine + 5-Phospho-alpha-D-ribose 1-diphosphate (R01132, EC 2.4.2.8). Catalysed by hypoxanthine phosphoribosyltransferase: hpt.
- Dimethylallyl diphosphate <=> tRNA containing 6-isopentenyladenosine. Dimethylallyl diphosphate + tRNA adenine <=> Diphosphate + tRNA containing 6-isopentenyladenosine (R01122, EC 2.5.1.75). Catalysed by tRNA dimethylallyltransferase: miaA (R1T39_04195).
- alpha-D-Glucose <=> D-Fructose (R00878, EC 5.3.1.5). Catalysed by xylose isomerase: xylA (R1T39_17360).
- D-Fructose 1-phosphate <=> Glycerone phosphate. D-Fructose 1-phosphate <=> Glycerone phosphate + D-Glyceraldehyde (R02568, EC 4.1.2.13). Catalysed by fructose-bisphosphate aldolase, class I: R1T39_02900.
- beta-D-Glucose <=> beta-D-Glucose 6-phosphate. ATP + beta-D-Glucose <=> ADP + beta-D-Glucose 6-phosphate (R01600, EC 2.7.1.2). Catalysed by glucokinase: R1T39_15390.
- CTP <=> CMP. CTP + H2O <=> CMP + Diphosphate (R00515, EC 3.6.1.9). Catalysed by nucleoside triphosphate diphosphatase: mazG.
- CMP <=> Cytidine. CMP + H2O <=> Cytidine + Orthophosphate (R00511, EC 3.1.3.5). Catalysed by 5'/3'-nucleotidase: surE.
- Cytidine <=> Uridine. Cytidine + H2O <=> Uridine + Ammonia (R01878, EC 3.5.4.5). Catalysed by cytidine deaminase: R1T39_07625.
- Uracil <=> Pseudouridine 5'-phosphate. Uracil + D-Ribose 5-phosphate <=> Pseudouridine 5'-phosphate + H2O (R01055, EC 4.2.1.70). Catalysed by pseudouridylate synthase: R1T39_03775.
- dUDP <=> dUMP. ATP + dUMP <=> ADP + dUDP (R02098, EC 2.7.4.9). Catalysed by dTMP kinase: tmk.
- D-Lysine <=> 6-Amino-2-oxohexanoate. D-Lysine + 2-Oxo acid <=> 6-Amino-2-oxohexanoate + D-Amino acid (R02851, EC 2.6.1.21). Catalysed by D-alanine transaminase: R1T39_09435.
- Cadaverine <=> 5-Aminopentanal. Cadaverine + H2O + Oxygen <=> 5-Aminopentanal + Ammonia + Hydrogen peroxide (R06740, EC 1.4.3.21). Catalysed by primary-amine oxidase: R1T39_04380.
- L-Serine <=> 5,10-Methylenetetrahydromethanopterin. L-Serine + 5,6,7,8-Tetrahydromethanopterin <=> 5,10-Methylenetetrahydromethanopterin + Glycine + H2O (R09099, EC 2.1.2.1). Catalysed by glycine hydroxymethyltransferase: glyA.
- Chitobiose <=> N-Acetyl-D-glucosamine. Chitobiose + H2O <=> 2 N-Acetyl-D-glucosamine (R00022, EC 3.2.1.52). Catalysed by beta-N-acetylhexosaminidase: nagZ (R1T39_02505).
- Uroporphyrinogen I <=> Coproporphyrinogen I. Uroporphyrinogen I <=> Coproporphyrinogen I + 4 CO2 (R04972, EC 4.1.1.37). Catalysed by uroporphyrinogen decarboxylase: hemE.
- Heme <=> Heme O. Heme + H2O + trans,trans-Farnesyl diphosphate <=> Heme O + Diphosphate (R07411, EC 2.5.1.141). Catalysed by heme o synthase: cyoE (R1T39_07165).
- Heme O <=> Heme A. Heme O + H2O + 2 Acceptor <=> Heme A + 2 Reduced acceptor (R07412, EC 1.17.99.9). Catalysed by heme a synthase: R1T39_03745.
- Hydroxyproline <=> L-1-Pyrroline-3-hydroxy-5-carboxylate. Hydroxyproline + NAD+ <=> L-1-Pyrroline-3-hydroxy-5-carboxylate + NADH + H+ (R03291, EC 1.5.1.2). Catalysed by pyrroline-5-carboxylate reductase: proC.
- Hydroxyproline <=> L-1-Pyrroline-3-hydroxy-5-carboxylate. Hydroxyproline + NADP+ <=> L-1-Pyrroline-3-hydroxy-5-carboxylate + NADPH + H+ (R03293, EC 1.5.1.2). Catalysed by pyrroline-5-carboxylate reductase: proC.
- UMP <=> UTP. UTP + H2O <=> UMP + Diphosphate (R00662, EC 3.6.1.9). Catalysed by nucleoside triphosphate diphosphatase: mazG.
- UMP <=> Uridine. UMP + H2O <=> Uridine + Orthophosphate (R00963, EC 3.1.3.5). Catalysed by 5'/3'-nucleotidase: surE.
- UMP <=> Uracil. UMP + Diphosphate <=> Uracil + 5-Phospho-alpha-D-ribose 1-diphosphate (R00966, EC 2.4.2.9). Catalysed by uracil phosphoribosyltransferase: upp (R1T39_07610).
- Thiamin diphosphate <=> Thiamin monophosphate. Thiamin diphosphate + H2O <=> Thiamin monophosphate + Orthophosphate (R00615, EC 3.6.1.-). Catalysed by ribosome biogenesis GTPase / thiamine phosphate phosphatase: rsgA.
- Thiamin diphosphate <=> Thiamin triphosphate. Thiamin diphosphate + ADP <=> Thiamin triphosphate + AMP (R11319, EC 2.7.4.3). Catalysed by adenylate kinase: R1T39_08620.
- Inositol 1-phosphate <=> myo-Inositol. Inositol 1-phosphate + H2O <=> myo-Inositol + Orthophosphate (R01185, EC 3.1.3.25). Catalysed by myo-inositol-1(or 4)-monophosphatase: R1T39_00480, R1T39_12200.
- 2-Polyprenyl-6-methoxyphenol <=> 2-Polyprenyl-6-methoxy-1,4-benzoquinone. 2-Polyprenyl-6-methoxyphenol + Oxygen <=> 2-Polyprenyl-6-methoxy-1,4-benzoquinone + H2O (R08773, EC 1.14.13.-). Catalysed by 2-octaprenyl-6-methoxyphenol hydroxylase: R1T39_12300.
- 2-Polyprenyl-6-methoxy-1,4-benzoquinone <=> 2-Polyprenyl-3-methyl-6-methoxy-1,4-benzoquinone. 2-Polyprenyl-6-methoxy-1,4-benzoquinone + S-Adenosyl-L-methionine <=> 2-Polyprenyl-3-methyl-6-methoxy-1,4-benzoquinone + S-Adenosyl-L-homocysteine (R08774). Catalysed by demethylmenaquinone methyltransferase / 2-methoxy-6-polyprenyl-1,4-benzoquinol methylase: ubiE.
- Links Ubiquinol and Ubiquinone. 2 Ubiquinol + Oxygen + 4 H+ <=> 2 Ubiquinone + 2 H2O + 4 H+ (R11325, EC 7.1.1.7). Catalysed by cytochrome bd ubiquinol oxidase subunit II: cydB (R1T39_08265).
- Carboxynorspermidine <=> Norspermidine. Carboxynorspermidine <=> Norspermidine + CO2 (R09082, EC 4.1.1.96). Catalysed by carboxynorspermidine decarboxylase: R1T39_07650.
- UDP-N-acetylmuramoyl-L-alanyl-gamma-D-glutamyl-meso-2,6-diaminopimelate <=> UDP-N-acetylmuramoyl-L-alanyl-D-glutamyl-6-carboxy-L-lysyl-D-alanyl-D-alanine. ATP + UDP-N-acetylmuramoyl-L-alanyl-gamma-D-glutamyl-meso-2,6-diaminopimelate + D-Alanyl-D-alanine <=> ADP + Orthophosphate + UDP-N-acetylmuramoyl-L-alanyl-D-glutamyl-6-carboxy-L-lysyl-D-alanyl-D-alanine (R04617, EC 6.3.2.10). Catalysed by UDP-N-acetylmuramoyl-tripeptide--D-alanyl-D-alanine ligase: murF (R1T39_05765).
- UDP-N-acetylmuramoyl-L-alanyl-D-glutamyl-6-carboxy-L-lysyl-D-alanyl-D-alanine <=> Undecaprenyl-diphospho-N-acetylmuramoyl-L-alanyl-D-glutamyl-meso-2,6-diaminopimeloyl-D-alanyl-D-alanine. UDP-N-acetylmuramoyl-L-alanyl-D-glutamyl-6-carboxy-L-lysyl-D-alanyl-D-alanine + di-trans,poly-cis-Undecaprenyl phosphate <=> UMP + Undecaprenyl-diphospho-N-acetylmuramoyl-L-alanyl-D-glutamyl-meso-2,6-diaminopimeloyl-D-alanyl-D-alanine (R05630, EC 2.7.8.13). Catalysed by phospho-N-acetylmuramoyl-pentapeptide-transferase: mraY (R1T39_05760).
- UDP-glucose <=> D-Glucose 1-phosphate. UDP-glucose + H2O <=> UMP + D-Glucose 1-phosphate (R00287, EC 3.6.1.9). Catalysed by nucleoside triphosphate diphosphatase: mazG.
- alpha,alpha'-Trehalose 6-phosphate <=> alpha,alpha-Trehalose. alpha,alpha'-Trehalose 6-phosphate + H2O <=> alpha,alpha-Trehalose + Orthophosphate (R02778, EC 3.1.3.12). Catalysed by trehalose 6-phosphate phosphatase: otsB (R1T39_17660).
- D-Glucuronolactone <=> D-Glucarate. D-Glucuronolactone + NAD+ + 2 H2O <=> D-Glucarate + NADH + H+ (R02957, EC 1.2.1.3). Catalysed by aldehyde dehydrogenase (NAD+): R1T39_04330, R1T39_12460, R1T39_17790.
- O-Succinyl-L-homoserine <=> 2-Oxobutanoate. O-Succinyl-L-homoserine + H2O <=> 2-Oxobutanoate + Succinate + Ammonia (R00999, EC 2.5.1.48). Catalysed by cystathionine gamma-synthase: R1T39_01015.
- O-Succinyl-L-homoserine <=> L-Homocysteine. O-Succinyl-L-homoserine + Hydrogen sulfide <=> L-Homocysteine + Succinate (R01288, EC 2.5.1.48, 2.5.1.-). Catalysed by cystathionine gamma-synthase: R1T39_01015; O-succinylhomoserine sulfhydrylase: metZ (R1T39_05965).
- Indole-3-acetaldehyde <=> Indole-3-acetate. Indole-3-acetaldehyde + NAD+ + H2O <=> Indole-3-acetate + NADH + H+ (R02678, EC 1.2.1.3). Catalysed by aldehyde dehydrogenase (NAD+): R1T39_04330, R1T39_12460, R1T39_17790.
- (Indol-3-yl)acetamide <=> 3-Indoleacetonitrile. (Indol-3-yl)acetamide <=> 3-Indoleacetonitrile + H2O (R04020, EC 4.2.1.84). Catalysed by nitrile hydratase subunit alpha: nthA (R1T39_06340); nitrile hydratase subunit beta: nthB (R1T39_06335).
- Phenylacetyl-CoA <=> Phenylacetic acid. Phenylacetyl-CoA + H2O <=> Phenylacetic acid + CoA (R09840, EC 3.1.2.-). Catalysed by acyl-CoA thioesterase: paaI (R1T39_12100).
- 3-Hydroxyanthranilate <=> Cinnavalininate. 2 3-Hydroxyanthranilate + 4 Oxygen <=> Cinnavalininate + 2 Superoxide + 2 Hydrogen peroxide + 2 H+ (R02670, EC 1.11.1.6). Catalysed by catalase: R1T39_03960, R1T39_17550.
- Nicotinate D-ribonucleotide <=> Nicotinate. Nicotinate D-ribonucleotide + Diphosphate + ADP + Orthophosphate <=> Nicotinate + 5-Phospho-alpha-D-ribose 1-diphosphate + ATP + H2O + H+ (R01724, EC 6.3.4.21). Catalysed by nicotinate phosphoribosyltransferase: pncB (R1T39_10055).
- Nicotinate <=> Nicotinamide. Nicotinamide + H2O <=> Nicotinate + Ammonia (R01268, EC 3.5.1.19). Catalysed by nicotinamidase/pyrazinamidase: pncA (R1T39_10060).
- Nicotinate D-ribonucleotide <=> Deamino-NAD+. Deamino-NAD+ + H2O <=> AMP + Nicotinate D-ribonucleotide (R03004, EC 3.6.1.22, 3.6.1.9). Catalysed by NAD+ diphosphatase: nudC (R1T39_09240); nucleoside triphosphate diphosphatase: mazG.
- Nicotinate D-ribonucleotide <=> Nicotinate D-ribonucleoside. Nicotinate D-ribonucleotide + H2O <=> Nicotinate D-ribonucleoside + Orthophosphate (R03346, EC 3.1.3.5). Catalysed by 5'/3'-nucleotidase: surE.
- Nicotinate D-ribonucleoside <=> Nicotinate. Nicotinate D-ribonucleoside + Orthophosphate <=> Nicotinate + alpha-D-Ribose 1-phosphate + H+ (R02295, EC 2.4.2.1). Catalysed by purine-nucleoside phosphorylase: deoD.
- NAD+ <=> NADP+. NADPH + NAD+ + H+ <=> NADP+ + NADH + H+ (R13176, EC 7.1.1.1). Catalysed by proton-translocating NAD(P)+ transhydrogenase subunit beta: R1T39_05550.
- dGDP <=> dGTP. dGTP + Pyruvate <=> dGDP + Phosphoenolpyruvate (R01858, EC 2.7.1.40). Catalysed by pyruvate kinase: pyk.
- dGDP <=> dGMP. ATP + dGMP <=> ADP + dGDP (R02090, EC 2.7.4.8). Catalysed by guanylate kinase: gmk.
- L-Alanine <=> Pyruvate. L-Alanine + NAD+ + H2O <=> Pyruvate + Ammonia + NADH + H+ (R00396, EC 1.4.1.1). Catalysed by alanine dehydrogenase: ald (R1T39_09345).
- L-Alanine <=> D-Alanine (R00401, EC 5.1.1.1). Catalysed by alanine racemase: alr (R1T39_02075).
- 2,3-Dihydroxytoluene <=> 2-Hydroxy-6-keto-2,4-heptadienoate. 2,3-Dihydroxytoluene + Oxygen <=> 2-Hydroxy-6-keto-2,4-heptadienoate (R04089, EC 1.13.11.2). Catalysed by catechol 2,3-dioxygenase: R1T39_12785.
- Formate <=> CO2. Formate + NAD+ <=> H+ + CO2 + NADH (R00519, EC 1.17.1.9). Catalysed by formate dehydrogenase iron-sulfur subunit: fdh3B (R1T39_15960); formate dehydrogenase subunit gamma: R1T39_15965.
- L-Citrulline <=> L-Arginine. L-Arginine + H2O <=> L-Citrulline + Ammonia (R00552, EC 3.5.3.6). Catalysed by arginine deiminase: R1T39_18330.
